Histidine metabolism in an organism or community that the file does not name
Subsystem of Psychrobacter_sp_S23_bc19_testmultiplegenomes (TheMEMOLab/SalmonMicrobialGenomeAtlas_SMGA), a genome-scale metabolic model of an organism or community that the file does not name. It holds 14 reactions and 18 genes.
The model file names no subsystems; reactions are grouped by the subsystem or pathway that their identifiers have in BiGG, VMH, KEGG or MetaCyc, so a group may be only a fragment of its pathway.

reaction | equation | compartment | EC | gene rule | PMID
1 5 phospho D ribosyl ATP diphosphate phospho alpha D ribosyl transferase | ATP + 5-Phospho-alpha-D-ribose 1-diphosphate → H+ + Diphosphate + 1-(5-Phosphoribosyl)-ATP | cytosol | 2.4.2.17 | Psychrobacter_sp._S23_bc19__testmultiplegenomes.RAST.CDS.558 or Psychrobacter_sp._S23_bc19__testmultiplegenomes.RAST.CDS.110 | -
Phosphoribosyl ATP pyrophosphohydrolase | H2O + 1-(5-Phosphoribosyl)-ATP → 2 H+ + Diphosphate + 1-(5-Phosphoribosyl)-AMP | cytosol | 3.6.1.31 | Psychrobacter_sp._S23_bc19__testmultiplegenomes.RAST.CDS.3097 | -
1 5 phospho D ribosyl AMP 1 6 hydrolase | H2O + 1-(5-Phosphoribosyl)-AMP ⇌ 1-(5-Phosphoribosyl)-5-[(5-phosphoribosylamino)methylideneamino]imidazole-4-carboxamide | cytosol | 3.5.4.19 | Psychrobacter_sp._S23_bc19__testmultiplegenomes.RAST.CDS.3097 | -
N 5 Phospho D ribosylformimino 5 amino 1 5 phospho D ribosyl 4 imidazolecarboxamide ketol isomerase | H+ + 1-(5-Phosphoribosyl)-5-[(5-phosphoribosylamino)methylideneamino]imidazole-4-carboxamide ⇌ 5-[(5-phospho-1-deoxyribulos-1-ylamino)methylideneamino]-1-(5-phosphoribosyl)imidazole-4-carboxamide | cytosol | 5.3.1.16 | Psychrobacter_sp._S23_bc19__testmultiplegenomes.RAST.CDS.2954 | -
R04558 | L-Glutamine + 5-[(5-phospho-1-deoxyribulos-1-ylamino)methylideneamino]-1-(5-phosphoribosyl)imidazole-4-carboxamide → 2 H+ + L-Glutamate + D-erythro-1-(Imidazol-4-yl)glycerol 3-phosphate + 5-Amino-1-(5-Phospho-D-ribosyl)imidazole-4-carboxamide | cytosol | 2.4.2.-, 4.1.3.-, 4.3.2.10 | Psychrobacter_sp._S23_bc19__testmultiplegenomes.RAST.CDS.2932 or Psychrobacter_sp._S23_bc19__testmultiplegenomes.RAST.CDS.2998 | -
D erythro 1 Imidazol 4 ylglycerol 3 phosphate hydro lyase | D-erythro-1-(Imidazol-4-yl)glycerol 3-phosphate → H2O + 3-(Imidazol-4-yl)-2-oxopropyl phosphate | cytosol | 4.2.1.19 | Psychrobacter_sp._S23_bc19__testmultiplegenomes.RAST.CDS.2931 | -
5 Amino 2 oxopentanoate 2 oxoglutarate aminotransferase | 2-Oxoglutarate + L-Histidinol phosphate ⇌ L-Glutamate + 3-(Imidazol-4-yl)-2-oxopropyl phosphate | cytosol | 2.6.1.9 | Psychrobacter_sp._S23_bc19__testmultiplegenomes.RAST.CDS.1117 and Psychrobacter_sp._S23_bc19__testmultiplegenomes.RAST.CDS.113 | -
N Formimino L glutamate formiminohydrolase | L-Glutamate + Formamide → H2O + N-Formimidoyl-L-glutamate | cytosol | 3.5.3.8 | Psychrobacter_sp._S23_bc19__testmultiplegenomes.RAST.CDS.435 | -
4 imidazolone 5 propanoate amidohydrolase | H2O + H+ + 4-Imidazolone-5-propanoate → N-Formimidoyl-L-glutamate | cytosol | 3.5.2.7 | Psychrobacter_sp._S23_bc19__testmultiplegenomes.RAST.CDS.434 or Psychrobacter_sp._S23_bc19__testmultiplegenomes.RAST.CDS.433 | -
4 5 Dihydro 4 oxo 5 imidazolepropanoate hydro lyase | H+ + 4-Imidazolone-5-propanoate ⇌ H2O + Urocanate | cytosol | 4.2.1.49 | Psychrobacter_sp._S23_bc19__testmultiplegenomes.RAST.CDS.438 | -
L Histidinol NAD plus oxidoreductase | NAD+ + L-Histidinol ⇌ H+ + NADH + histl_L | cytosol | 1.1.1.23 | Psychrobacter_sp._S23_bc19__testmultiplegenomes.RAST.CDS.112 | -
L histidinal NAD plus oxidoreductase | H2O + NAD+ + histl_L → 2 H+ + NADH + L-Histidine | cytosol | 1.1.1.23 | Psychrobacter_sp._S23_bc19__testmultiplegenomes.RAST.CDS.112 | -
L histidine ammonia lyase urocanate forming | L-Histidine → Ammonium + Urocanate | cytosol | 4.3.1.3 | Psychrobacter_sp._S23_bc19__testmultiplegenomes.RAST.CDS.436 | -
Imidazole acetaldehyde NAD plus oxidoreductase | H2O + NAD+ + Imidazole-4-acetaldehyde → 2 H+ + NADH + Imidazole-4-acetate | cytosol | 1.2.1.3 | Psychrobacter_sp._S23_bc19__testmultiplegenomes.RAST.CDS.1558 or Psychrobacter_sp._S23_bc19__testmultiplegenomes.RAST.CDS.967 or Psychrobacter_sp._S23_bc19__testmultiplegenomes.RAST.CDS.539 | -

Genes: Psychrobacter_sp._S23_bc19__testmultiplegenomes.RAST.CDS.558, Psychrobacter_sp._S23_bc19__testmultiplegenomes.RAST.CDS.110, Psychrobacter_sp._S23_bc19__testmultiplegenomes.RAST.CDS.112, Psychrobacter_sp._S23_bc19__testmultiplegenomes.RAST.CDS.436, Psychrobacter_sp._S23_bc19__testmultiplegenomes.RAST.CDS.435, Psychrobacter_sp._S23_bc19__testmultiplegenomes.RAST.CDS.434, Psychrobacter_sp._S23_bc19__testmultiplegenomes.RAST.CDS.433, Psychrobacter_sp._S23_bc19__testmultiplegenomes.RAST.CDS.438, Psychrobacter_sp._S23_bc19__testmultiplegenomes.RAST.CDS.1117, Psychrobacter_sp._S23_bc19__testmultiplegenomes.RAST.CDS.113, Psychrobacter_sp._S23_bc19__testmultiplegenomes.RAST.CDS.2931, Psychrobacter_sp._S23_bc19__testmultiplegenomes.RAST.CDS.3097, Psychrobacter_sp._S23_bc19__testmultiplegenomes.RAST.CDS.1558, Psychrobacter_sp._S23_bc19__testmultiplegenomes.RAST.CDS.967, Psychrobacter_sp._S23_bc19__testmultiplegenomes.RAST.CDS.539, Psychrobacter_sp._S23_bc19__testmultiplegenomes.RAST.CDS.2932, Psychrobacter_sp._S23_bc19__testmultiplegenomes.RAST.CDS.2998, Psychrobacter_sp._S23_bc19__testmultiplegenomes.RAST.CDS.2954